Organism: Bos taurus
Category: Metabolic

Summary
A triglyceride (TG, triacylglycerol, TAG, or triacylglyceride) is an ester derived from glycerol and three fatty acids. Triglycerides are the main constituents of body fat in humans and other animals, as well as vegetable fat. They are also present in the blood to enable the bidirectional transference of adipose fat and blood glucose from the liver, and are a major component of human skin oils (Wikipedia). De novo biosynthesis of triglycerides is also known as the phosphatidic acid pathway, and it is mainly associated with the liver and adipose tissue. All membrane-localized enzymes are coloured dark green in the image. First, dihydroxyacetone phosphate (or glycerone phosphate) from glycolysis is used by the cytosolic enzyme glycerol-3-phosphate dehydrogenase [NAD(+)] to synthesize sn-glycerol 3-phosphate. Second, the mitochondrial outer membrane enzyme glycerol-3-phosphate acyltransferase esterifies an acyl-group to the sn-1 position of sn-glycerol 3-phosphate to form 1-acyl-sn-glycerol 3-phosphate (lysophosphatidic acid or LPA). The next three steps are localized to the endoplasmic reticulum membrane. The enzyme 1-acyl-sn-glycerol-3-phosphate acyltransferase converts LPA into phosphatidic acid (1,2-diacyl-sn-glycerol 3-phosphate) by esterifying an acyl-group to the sn-2 position of the glycerol backbone. Next, magnesium-dependent phosphatidate phosphatase catalyzes the conversion of phosphatidic acid into diacylglycerol. Last, the enzyme diacylglycerol O-acyltransferase synthesizes triacylglycerol from diacylglycerol and a fatty acyl-CoA.

Steps
1. NADH + Dihydroxyacetone phosphate + Hydrogen Ion => NAD + Glycerol 3-phosphate; catalyst: Glycerol-3-phosphate dehydrogenase [NAD(+)], cytoplasmic (GPD1)
2. Isononadecanoyl-CoA + Glycerol 3-phosphate => Coenzyme A + LPA(i-19:0/0:0); catalyst: Dihydroxyacetone phosphate acyltransferase (GNPAT)
3. Transport: LPA(i-19:0/0:0) [Mitochondrial Outer Membrane] => LPA(i-19:0/0:0) [Endoplasmic Reticulum Membrane]
4. Isotetracosanoyl-CoA + LPA(i-19:0/0:0) => Coenzyme A + PA(i-19:0/i-24:0); catalyst: 1-acyl-sn-glycerol-3-phosphate acyltransferase alpha (AGPAT1)
5. Water + PA(i-19:0/i-24:0) => DG(i-19:0/i-24:0/0:0) + Phosphate; catalyst: Lipin 1 (LPIN1)
6. DG(i-19:0/i-24:0/0:0) + Isotetradecanoyl-CoA => Coenzyme A + TG(i-19:0/i-24:0/i-14:0); catalyst: Diacylglycerol O-acyltransferase 1 (DGAT1)

Linked pathways
Glycolysis via Dihydroxyacetone phosphate

Proteins
Glycerol-3-phosphate dehydrogenase [NAD(+)], cytoplasmic (GPD1, Q5EA88); Dihydroxyacetone phosphate acyltransferase (GNPAT, A4IF87); Lipin 1 (LPIN1, E1BPE8); Diacylglycerol O-acyltransferase 1 (DGAT1, Q8MK44); 1-acyl-sn-glycerol-3-phosphate acyltransferase alpha (AGPAT1, Q95JH2)

Metabolites
Coenzyme A; DG(i-19:0/i-24:0/0:0); Dihydroxyacetone phosphate; Glycerol 3-phosphate; Hydrogen Ion; Isononadecanoyl-CoA; Isotetracosanoyl-CoA; Isotetradecanoyl-CoA; LPA(i-19:0/0:0); NAD; NADH; PA(i-19:0/i-24:0); Phosphate; TG(i-19:0/i-24:0/i-14:0); Water

Pathway: De Novo Triacylglycerol Biosynthesis TG(i-19:0/i-24:0/i-14:0) (SMP0111003, PW112046)